Citrate cycle (TCA cycle) in Megamonas hypermegale ART12/1
Subsystem of 657316.3 (emmamglass/PATHGENN), a genome-scale metabolic model of Megamonas hypermegale ART12/1. It holds 9 reactions and 17 genes.
The model file names no subsystems; reactions are grouped by the subsystem or pathway that their identifiers have in BiGG, VMH, KEGG or MetaCyc, so a group may be only a fragment of its pathway.
Identifiers like mfun:GXM21_10645 are KEGG genes, often of other species, which seem to stand in for this genome's matching genes.

1. Succinate Thiokinase, EC 6.2.1.5
   CoA + Succinate + ATP <-> Phosphate + Succinyl-CoA + ADP  (cytosol)
   Genes: mfun:GXM21_10645 or mfun:GXM21_10650

2. Fumarate Hydratase, EC 4.2.1.2
   L-Malate <-> H2O + Fumarate  (cytosol)
   Genes: mhg:MHY_23030 or mhg:MHY_23020

3. Complex_II, EC 1.3.5.1
   Q + Succinate <-> QH2 + Fumarate  (cytosol)
   Genes: mhg:MHY_23040 or mfun:GXM21_09210 or mhg:MHY_23060 or lpk:LACPI_1094 or cace:CACET_c08130 or mfun:GXM21_09205

4. Pyruvic Carboxylase, EC 6.4.1.1
   ATP + Pyruvate + H2CO3 -> ADP + Phosphate + Oxaloacetate + H+  (cytosol)
   Genes: ppac:PAP_03770

5. Citrate Synthase, EC 2.3.3.1, 2.3.3.16, 2.3.3.3
   H2O + Acetyl-CoA + Oxaloacetate -> Citrate + CoA + H+  (cytosol)
   Genes: mfun:GXM21_00695 or mhg:MHY_29140

6. Aconitate Hydratase, EC 4.2.1.3, 4.2.1.4
   Citrate <-> H2O + cis-Aconitate  (cytosol)
   Genes: mfun:GXM21_00700 or mhg:MHY_29120

7. Aconitate Hydratase, Cytoplasmic, Putative / Citrate Hydro-Lyase/Aconitase, Putative, EC 4.2.1.3
   cis-Aconitate + H2O <-> Isocitrate  (cytosol)
   Genes: mfun:GXM21_00700 or mhg:MHY_29120

8. Isocitrate dehydrogenase (NAD+), EC 1.1.1.286, 1.1.1.41
   Isocitrate + NAD -> NADH + CO2 + 2-Oxoglutarate  (cytosol)
   Genes: mhg:MHY_29150

9. Malate Dehydrogenase (Nad), EC 1.1.1.299, 1.1.1.37
   NAD + L-Malate <-> NADH + Oxaloacetate + H+  (cytosol)
   Genes: mhg:MHY_19490